One subsystem of PlantCoreMetabolism v2.0.0 (sshameer/Sorghum), a genome-scale metabolic model of an organism or community that the file does not name: 5 reactions.

1. BRANCHED-CHAINAMINOTRANSFERVAL-RXN:Branched-chain amino acid aminotransferase, EC 2.6.1.42
   L-Valine + 2-KETOGLUTARATE <=> 2-KETO-ISOVALERATE + L-Glutamate  (mitochondrion)

2. BRANCHED-CHAINAMINOTRANSFERVAL-RXN:Branched-chain amino acid aminotransferase, EC 2.6.1.42
   2-KETOGLUTARATE + L-Valine <=> 2-KETO-ISOVALERATE + L-Glutamate  (plastid)

3. ACETOLACTSYN-RXN:Acetolactate synthase, EC 2.2.1.6
   2 Pyruvate + H+ => CARBON-DIOXIDE + 2-ACETO-LACTATE  (plastid)

4. ACETOLACTREDUCTOISOM-RXN:Ketol-acid reductoisomerase, EC 1.1.1.86
   NADPH + 2-ACETO-LACTATE + H+ => DIOH_ISOVALERATE + NADP  (plastid)

5. DIHYDROXYISOVALDEHYDRAT-RXN:Dihydroxy-acid dehydratase, EC 4.2.1.9
   DIOH_ISOVALERATE => H2O + 2-KETO-ISOVALERATE  (plastid)

Subsystem: valinebiosynthesis